Reactions with no subsystem in [Eubacterium] sp. 36 13 & CAG:86 & RUG185 (metagenomic species pangenome msp_0227) (part 1 of 3)
Subsystem of Gut microbiome atlas model msp_0227, a genome-scale metabolic model of [Eubacterium] sp. 36 13 & CAG:86 & RUG185 (metagenomic species pangenome msp_0227). It holds 487 reactions.

- 2 Melitose ⇌ Sucrose + 1F-alpha-D-Galactosylraffinose in the cytosol. Raffinose:raffinose alpha-D-galactosyltransferase (EC 2.4.1.166), no gene assigned.
- 4-(4-Deoxy-beta-D-gluc-4-enuronosyl)-D-galacturonate → 2 5-Dehydro-4-deoxy-D-glucuronate in the cytosol. 4-(4-Deoxy-beta-D-gluc-4-enuronosyl)-D-galacturonate lyase (EC 4.2.2.6), no gene assigned.
- Phosphate + PPi → H2O + Triphosphate in the cytosol. Triphosphate phosphohydrolase (EC 3.6.1.25, 3.6.1.1), no gene assigned.
- ADP + H+ + Triphosphate → ATP + PPi in the cytosol. ATP:polyphosphate phosphotransferase (EC 2.7.4.1), no gene assigned.
- AMP + H+ + Triphosphate ⇌ ADP + PPi in the cytosol. adenylate kinase (Inorganic triphosphate) (EC 2.7.4.3), no gene assigned.
- H2O + Adenosine 3-5-bisphosphate → Phosphate + AMP + H+ in the cytosol. Adenosine 3',5'-bisphosphate 3'(2')-phosphohydrolase (EC 3.1.3.7), no gene assigned.
- NH3 + S-Inosyl-L-homocysteine → H2O + S-Adenosyl-homocysteine + H+ in the cytosol. S-Adenosyl-L-homocysteine aminohydrolase (EC 3.5.4.28), no gene assigned.
- 2 S-Adenosyl-L-methionine + 2 H+ + Uroporphyrin III ⇌ 2 S-Adenosyl-homocysteine + Sirohydrochlorin in the cytosol. S-Adenosyl-L-methionine:uroporphyrin-III C-methyltransferase (EC 2.1.1.107), no gene assigned.
- 2 S-Adenosyl-L-methionine + UroporphyrinogenIII ⇌ 2 S-Adenosyl-homocysteine + 4 H+ + Sirohydrochlorin in the cytosol. uroporphyrinogen methyltransferase (EC 2.1.1.107), no gene assigned.
- Fe2+ + Sirohydrochlorin ⇌ 2 H+ + Siroheme in the cytosol. sirohydrochlorin ferrochelatase, no gene assigned.
- 54.613 H2O + 59.98 ATP + 0.001787 NAD + 4.5e-05 NADH + 0.000335 NADPH + 0.000112 NADP + 0.000168 CoA + 0.01128 NH3 + 0.000223 FAD + 0.000223 Pyridoxal phosphate + 0.000223 S-Adenosyl-L-methionine + 0.000279 Acetyl-CoA + 0.2557 L-Glutamate + 0.000223 Heme + 0.003008 Mn2+ + 0.5953 Glycine + 0.003008 Zn2+ + 0.4991 L-Alanine + 0.2091 GTP + 0.3334 L-Lysine + 0.2342 L-Aspartate + 0.000223 GSH + 0.00376 Sulfate + 0.2874 L-Arginine + 0.1298 CTP + 0.2557 L-Glutamine + 0.2097 L-Serine + 0.000223 TPP + 0.003008 Cu2+ + 0.1493 L-Methionine + 0.1401 UTP + 0.004512 Ca2+ + 0.05523 L-Tryptophan + 0.18 L-Phenylalanine + 0.134 L-Tyrosine + 3.1e-05 Malonyl-CoA + 9.8e-05 Succinyl-CoA + 0.08899 L-Cysteine + 0.000223 Tetrahydrofolate + 0.004512 Cl- + 0.4378 L-Leucine + 0.02481 dATP + 0.03327 Putrescine + 0.0921 L-Histidine + 0.000223 5-10-Methylenetetrahydrofolate + 0.2148 L-Proline + 0.2342 L-Asparagine + 0.003008 Co2+ + 0.4119 L-Valine + 0.2465 L-Threonine + 0.000223 10-Formyltetrahydrofolate + 0.000223 Chorismate + 0.000223 Riboflavin + 0.02561 dGTP + 0.007519 Mg + 0.006744 Spermidine + 0.2823 L-Isoleucine + 0.000223 5-Methyltetrahydrofolate + 0.02561 dCTP + 0.02481 TTP + 0.000223 Siroheme + 5.5e-05 Bactoprenyl diphosphate + 0.006767 Fe2+ + 0.006767 fe3 + 0.001345 two linked disacharide tripeptide murein units (uncrosslinked, middle of chain) + 0.000605 two disacharide linked murein units, tripeptide crosslinked tetrapeptide (A2pm->D-ala) (middle of chain) + 0.005381 two linked disacharide tetrapeptide murein units (uncrosslinked, middle of chain) + 0.005448 two disacharide linked murein units, tetrapeptide corsslinked tetrapeptide (A2pm->D-ala) (middle of chain) + 0.000673 three disacharide linked murein units (tetrapeptide crosslinked tetrapeptide (A2pm->D-ala) & tetrapeptide corsslinked tetrapeptide (A2pm->D-ala)) (middle of chain) → 59.81 ADP + 58.8062 Phosphate + 0.7498 PPi + 59.81 H+ + Biomass in the cytosol. Biomass_Bacteria, no gene assigned.
- ATP + D-Fructose → ADP + D-fructose-6-phosphate in the cytosol. ATP:D-fructose 6-phosphotransferase (EC 2.7.1.1, 2.7.1.4), no gene assigned.
- PPi + D-fructose-6-phosphate → Phosphate + H+ + D-fructose-1,6-bisphosphate in the cytosol. Pyrophosphate:D-fructose-6-phosphate 1-phosphotransferase (EC 2.7.1.90), no gene assigned.
- CTP + D-fructose-6-phosphate → CDP + D-fructose-1,6-bisphosphate in the cytosol. CTP:D-fructose-6-phosphate 1-phosphotransferase (EC 2.7.1.11), no gene assigned.
- Phosphoenolpyruvate + CDP → Pyruvate + CTP in the cytosol. CTP:pyruvate O2-phosphotransferase (EC 2.7.1.40), no gene assigned.
- H2O + Cystathionine ⇌ NH3 + Pyruvate + Homocysteine in the cytosol. Cystathionine L-homocysteine-lyase (deaminating) (EC 4.4.1.8), no gene assigned.
- TPP + ALCTT ⇌ Pyruvate + 2-Hydroxyethyl-ThPP in the cytosol. 2-Acetolactate pyruvate-lyase (carboxylating) (EC 2.2.1.6), no gene assigned.
- CoA + Pyruvate + Oxidizedferredoxin → CO2 + Acetyl-CoA + H+ + Reducedferredoxin in the cytosol. rxn05938 (EC 1.2.7.1), no gene assigned.
- Acetyl-CoA + Maltose → CoA + Acetyl-maltose in the cytosol. Acetyl-CoA:maltose O-acetyltransferase (EC 2.3.1.79), no gene assigned.
- CoA + 2-Oxoglutarate + H+ + dTDP-4-acetamido-4,6-dideoxy-D-glucose ⇌ Acetyl-CoA + L-Glutamate + dTDP-4-oxo-6-deoxy-D-glucose in the cytosol. dTDP-4-acetamido-4,6-dideoxy-D-glucose:2-oxoglutarate (EC 2.6.1.33), no gene assigned.
- Acetyl-CoA + Chloramphenicol → CoA + Chloramphenicol 3-acetate in the cytosol. Acetyl-CoA:chloramphenicol O3-acetyltransferase (EC 2.3.1.28), no gene assigned.
- Acetyl-CoA + beta-D-Galactoside → CoA + 6-Acetyl-beta-D-galactoside in the cytosol. Acyl-CoA:beta-D-galactoside 6-acetyltransferase (EC 2.3.1.18), no gene assigned.
- Acetyl-CoA + 2-Deoxystreptamine antibiotic → CoA + N3'-Acetyl-2-deoxystreptamine antibiotic in the cytosol. Acetyl-CoA:2-deoxystreptamine-antibiotic N3'-acetyltransferase (EC 2.3.1.81), no gene assigned.
- Acetyl-CoA + Carboxybiotin-carboxyl-carrier protein → Malonyl-CoA + Holo-[carboxylase] in the cytosol. Acetyl-CoA:carbon-dioxide ligase (ADP-forming) (EC 6.4.1.2), no gene assigned.
- ATP + H2CO3 + Holo-[carboxylase] ⇌ ADP + Phosphate + H+ + Carboxybiotin-carboxyl-carrier protein in the cytosol. biotin-carboxyl-carrier-protein:carbon-dioxide ligase (ADP-forming) (EC 6.3.4.14), no gene assigned.
- Acetyl-CoA + D-Glucose → CoA + 6-Acetyl-D-glucose in the cytosol. D-glucose O-acetyltransferase (EC 2.3.1.79), no gene assigned.
- Acetyl-CoA + Spermidine → CoA + H+ + N8-Acetylspermidine in the cytosol. Spermidine acetyltransferase (N8) (EC 2.3.1.57), no gene assigned.
- 2 Acetyl-CoA + Spermine → 2 CoA + 2 H+ + N1,N12-Diacetylspermine in the cytosol. Spermidine acetyltransferase (spermine) (EC 2.3.1.57), no gene assigned.
- Acetyl-CoA + Phosphinothricin ⇌ CoA + N-Acetylphinothricin in the cytosol. acetyl-CoA:phosphinothricin N-acetyltransferase (EC 2.3.1.183), no gene assigned.
- ATP + L-Glutamate + 10-Formyltetrahydrofolate → ADP + Phosphate + H+ + 10-Formyl-THF-L-glutamate in the cytosol. 10-Formyltetrahydrofolate:L-glutamate ligase (ADP-forming) (EC 6.3.2.12, 6.3.2.17), no gene assigned.
- ATP + L-Glutamate + 10-Formyl-THF-L-glutamate → ADP + Phosphate + H+ + 10-Formyl-THF-polyglutamate in the cytosol. 10-Formyltetrahydrofolyl L-glutamate:L-glutamate gamma-ligase (EC 6.3.2.17), no gene assigned.
- 2-Oxoglutarate + 4-Hydroxy-L-glutamate ⇌ L-Glutamate + 4-Hydroxy-2-oxoglutarate in the cytosol. 4-Hydroxy-L-glutamate:2-oxoglutarate aminotransferase (EC 2.6.1.23, 2.6.1.1), no gene assigned.
- 2 L-Glutamate + Oxidizedferredoxin ⇌ 2-Oxoglutarate + L-Glutamine + 2 H+ + Reducedferredoxin in the cytosol. L-Glutamate:ferredoxin oxidoreductase (transaminating) (EC 1.4.7.1), no gene assigned.
- NADPH + CO2 + 2-Oxoglutarate → NADP + 2 H+ + Oxalosuccinate in the cytosol. Oxalosuccinate:NADP+ oxidoreductase (decarboxylating) (EC 1.1.1.42), no gene assigned.
- CO2 + H+ + Succinyl-CoA + Reducedferredoxin ⇌ CoA + 2-Oxoglutarate + Oxidizedferredoxin in the cytosol. 2-oxoglutarate synthase (rev) (EC 1.2.7.3), no gene assigned.
- NADH + 2-Oxoglutarate + H+ → NAD + 2-Hydroxyglutarate in the cytosol. rxn11732 (EC 1.1.1.95), no gene assigned.
- 2-Oxoglutarate + D-Lysine ⇌ L-Glutamate + 2-Oxo-6-aminocaproate in the cytosol. D-Lysine:2-oxoglutarate aminotransferase (EC 2.6.1.21), no gene assigned.
- 2 Oxidizedferredoxin + H2 → 2 H+ + 2 Reducedferredoxin in the cytosol. Reduced ferredoxin:H+ oxidoreductase (EC 1.12.7.2), no gene assigned.
- 7 H+ + Sulfite + 3 Reducedferredoxin → 3 H2O + H2S + 3 Oxidizedferredoxin in the cytosol. Hydrogen-sulfide:ferredoxin oxidoreductase (EC 1.8.7.1), no gene assigned.
- 2 S-Adenosyl-L-methionine + 2 H2S + Protein N6-(octanoyl)lysine → 2 L-Methionine + 2 5'-Deoxyadenosine + Protein N6-(lipoyl)lysine in the cytosol. protein N6-(octanoyl)lysine:sulfur sulfurtransferase (EC 2.8.1.8), no gene assigned.
- S-Adenosyl-L-methionine + Dihydroflavodoxin + [Formate C-acetyltransferase]-glycine ⇌ L-Methionine + 5'-Deoxyadenosine + Flavodoxin semiquinone + [Formate C-acetyltransferase]-glycin-2-yl radical in the cytosol. Formate acetyltransferase-glycine (EC 1.97.1.4), no gene assigned.
- NADP + H+ + Reducedferredoxin ⇌ NADPH + Oxidizedferredoxin in the cytosol. Ferredoxin:NADP+ oxidoreductase (EC 1.18.1.2), no gene assigned.
- CoA + 2-Oxobutyrate + Oxidizedferredoxin ⇌ CO2 + H+ + Propionyl-CoA + Reducedferredoxin in the cytosol. 2-oxobutanoate:ferredoxin 2-oxidoreductase (CoA-propionylating) (EC 1.2.7.1, 1.2.7.2), no gene assigned.
- CO2 + H+ + S-2-(Indol-3-yl)acetyl-CoA + Reducedferredoxin → CoA + Indolepyruvate + Oxidizedferredoxin in the cytosol. 3-(indol-3-yl)pyruvate:ferredoxin oxidoreductase (EC 1.2.7.8), no gene assigned.
- NADH + Oxidizedferredoxin → NAD + H+ + Reducedferredoxin in the cytosol. Ferredoxin:NAD oxidoreductase (EC 1.18.1.3), no gene assigned.
- 3 H2O + Selenide + 6 Oxidizedferredoxin ⇌ 6 H+ + Selenite + 6 Reducedferredoxin in the cytosol. Hydrogen-sulfide:ferredoxin oxidoreductase (EC 1.8.7.1), no gene assigned.
- AMP + Cytochrome c3+ + Selenite → 2 H+ + Cytochrome c2+ + Adenylylselenate in the cytosol. AMP,sulfite:(acceptor) oxidoreductase (EC 1.8.99.2), no gene assigned.
- 2 Cytochrome c2+ + Adenylylselenate → AMP + 2 Cytochrome c3+ + Selenite in the cytosol. AMP,sulfite:(acceptor) oxidoreductase (EC 1.8.99.2), no gene assigned.
- ATP + Adenylylselenate ⇌ ADP + H+ + 3'-Phosphoadenylylselenate in the cytosol. ATP:adenylylsulfate 3'-phosphotransferase (EC 2.7.1.25), no gene assigned.
- Pyruvate + H+ + Protein N-pros-phosphohistidine → Phosphoenolpyruvate + Protein histidine in the cytosol. Phosphoenolpyruvate:protein-L-histidine N-pros-phosphotransferase (EC 2.7.3.9), no gene assigned.
- UDP + Phosphoenolpyruvate → Pyruvate + UTP in the cytosol. UTP:pyruvate O2-phosphotransferase (EC 2.7.1.40), no gene assigned.
- CoA + Pyruvate + FMN + H+ → CO2 + Acetyl-CoA + FMNH2 in the cytosol. PDH2 (EC 1.2.7.1), no gene assigned.
- 5-10-Methylenetetrahydrofolate + dUMP + FMNH2 ⇌ FMN + Tetrahydrofolate + dTMP in the cytosol. TMDSf (EC 2.1.1.45), no gene assigned.
- NAD + Tetrahydrofolate → NADH + 3 H+ + Folate in the cytosol. 5,6,7,8-Tetrahydrofolate:NAD+ oxidoreductase (EC 1.5.1.3), no gene assigned.
- NADP + Tetrahydrofolate → NADPH + 3 H+ + Folate in the cytosol. 5,6,7,8-Tetrahydrofolate:NADP+ oxidoreductase (EC 1.5.1.3), no gene assigned.
- H2O + Pyruvate + Glyceraldehyde3-phosphate → Phosphate + CO2 + 1-Deoxy-D-xylulose in the cytosol. Hypothetical enzyme, no gene assigned.
- L-Tyrosine + L-Cysteine + 1-Deoxy-D-xylulose → H2O + CO2 + NH3 + Pyruvate + 2 H+ + 4-Methyl-5--2-hydroxyethyl-thiazole + 4-Hydroxy-benzylalcohol in the cytosol. thiazole synthesis from xylulose, no gene assigned.
- Pyruvate + dCTP ⇌ Phosphoenolpyruvate + dCDP in the cytosol. rxn90004 (EC 2.7.1.40), no gene assigned.
- Phosphoenolpyruvate + IDP → Pyruvate + ITP in the cytosol. ITP:pyruvate O2-phosphotransferase (EC 2.7.1.40), no gene assigned.
- Pyruvate + TTP ⇌ Phosphoenolpyruvate + dTDP in the cytosol. rxn90005 (EC 2.7.1.40), no gene assigned.
- H2O + Phosphoenolpyruvate + N-Acyl-D-mannosamine 6-phosphate → Phosphate + H+ + N-Acylneuraminate 9-phosphate in the cytosol. N-Acylneuraminate 9-phosphate pyruvate-lyase (EC 2.5.1.57), no gene assigned.
- ITP + D-fructose-6-phosphate → IDP + D-fructose-1,6-bisphosphate in the cytosol. ITP:D-fructose-6-phosphate 1-phosphotransferase (EC 2.7.1.11), no gene assigned.
- AMP + ITP ⇌ ADP + IDP in the cytosol. adentylate kinase (ITP) (EC 2.7.4.3), no gene assigned.
- ITP + Sedoheptulose7-phosphate → IDP + Sedoheptulose 1,7-bisphosphate in the cytosol. ITP:Sedoheptulose 7-phosphate 1-phosphotransferase (EC 2.7.1.11), no gene assigned.
- NAD + 4-Hydroxy-benzylalcohol ⇌ NADH + H+ + p-Hydroxybenzaldehyde in the cytosol. 4-hydroxy-benzyl-alcohol dehydrogenase, no gene assigned.
- UTP + D-fructose-6-phosphate → UDP + D-fructose-1,6-bisphosphate in the cytosol. UTP:D-fructose-6-phosphate 1-phosphotransferase (EC 2.7.1.11), no gene assigned.
- UTP + Sedoheptulose7-phosphate → UDP + Sedoheptulose 1,7-bisphosphate in the cytosol. UTP:Sedoheptulose 7-phosphate 1-phosphotransferase (EC 2.7.1.11), no gene assigned.
- UTP + N-Acetyl-D-glucosamine1-phosphate ⇌ PPi + UDP-N-acetyl-D-galactosamine in the cytosol. UDP-N-acetylglucosamine diphosphorylase (EC 2.7.7.23), no gene assigned.
- UDP-N-acetyl-D-galactosamine + D-Glucuronyl-N-acetyl-1,3-beta-D-galactosaminylproteoglycan ⇌ UDP + N-Acetyl-beta-D-galactosaminyl-1,4-beta-D-glucuronyl-N-acetyl-1,3- beta-D-galactosaminylproteoglycan in the cytosol. UDP-N-acetyl-D-galactosamine:D-glucuronyl-N-acetyl-1,3-beta-D- (EC 2.4.1.175), no gene assigned.
- H2O + UDP-N-acetyl-D-galactosamine → UMP + N-Acetyl-D-galactosamine 1-phosphate in the cytosol. UDP-N-acetyl-D-galactosamine pyrophosphohydrolase (periplasm) (EC 3.6.1.45), no gene assigned.
- Undecaprenylphosphate + UDP-N-acetylmuramoyl-L-alanyl-D-glutamyl-L-lysyl-D-alanyl-D-alanine ⇌ UMP + N-acetylmuramoyl-L-alanyl-D-glutamyl-L-lysyl-D-alanyl-D-alanine-diphosphoundecaprenol in the cytosol. UDPMurAc(oyl-L-Ala-D-gamma-Glu-L-Lys-D-Ala-D-Ala):undecaprenyl- (EC 2.7.8.13), no gene assigned.
- UDP-N-acetylglucosamine + N-acetylmuramoyl-L-alanyl-D-glutamyl-L-lysyl-D-alanyl-D-alanine-diphosphoundecaprenol ⇌ UDP + Undecaprenyl-diphospho-N-acetylmuramoyl-(N-acetylglucosamine)-L-alanyl-D-glutamyl-L-lysyl-D-alanyl-D-alanine in the cytosol. UDP-N-acetylglucosamine-N-acetylmuramyl-(pentapeptide)pyrophosphoryl-undecaprenol N-acetylglucosamine transferase (EC 2.4.1.227), no gene assigned.
- ATP + NH3 + Undecaprenyl-diphospho-N-acetylmuramoyl-(N-acetylglucosamine)-L-alanyl-D-glutamyl-L-lysyl-D-alanyl-D-alanine → ADP + Phosphate + H+ + Undecaprenyl-diphospho-N-acetylmuramoyl-(N-acetylglucosamine)-L-alanyl-D-glutaminyl-L-lysyl-D-alanyl-D-alanine in the cytosol. Undecaprenyl-diphospho-N-acetylmuramoyl-(N-acetylglucosamine)- (EC 6.3.1.2), no gene assigned.
- 2-Oxobutyrate + 2-Hydroxyethyl-ThPP → TPP + 2-Aceto-2-hydroxybutanoate in the cytosol. (S)-2-Aceto-2-hydroxybutanoate pyruvate-lyase (carboxylating) (EC 2.2.1.6), no gene assigned.
- TPP + D-Xylulose5-phosphate ⇌ Glyceraldehyde3-phosphate + 2-(1,2-Dihydroxyethyl)-TPP in the cytosol. D-xylulose-5-phosphate:thiamin diphosphate (EC 2.2.1.1, 2.2.1.3), no gene assigned.
- TPP + Sedoheptulose7-phosphate ⇌ ribose-5-phosphate + 2-(1,2-Dihydroxyethyl)-TPP in the cytosol. D-Sedoheptulose-7-phosphate:thiamin diphosphate (EC 2.2.1.1), no gene assigned.
- 2 H2O + TPP → 2 Phosphate + 2 H+ + Thiamin in the cytosol. thiamin diphosphatase, extracellular (EC 3.1.3.2), no gene assigned.
- CTP + Sedoheptulose7-phosphate → CDP + Sedoheptulose 1,7-bisphosphate in the cytosol. CTP:Sedoheptulose 7-phosphate 1-phosphotransferase (EC 2.7.1.11), no gene assigned.
- CTP + N-Acylneuraminate → PPi + CMP-N-acylneuraminate in the cytosol. CTP:N-acylneuraminate cytidylyltransferase (EC 2.7.7.43), no gene assigned.
- CTP + 1,2-didodecanoyl-sn-glycerol 3-phosphate ⇌ PPi + CDP-1,2-didodecanoylglycerol in the cytosol. CDP-diacylglycerol synthetase (n-C12:0) (EC 2.7.7.41), no gene assigned.
- Glycerol-3-phosphate + CDP-1,2-didodecanoylglycerol ⇌ CMP + Phosphatidylglycerophosphate didodecanoyl in the cytosol. Phosphatidylglycerol synthase (n-C12:0) (EC 2.7.8.5), no gene assigned.
- H2O + Phosphatidylglycerophosphate didodecanoyl → Phosphate + H+ + Phosphatidylglycerol didodecanoyl in the cytosol. phosphatidylglycerol phosphate phosphatase (n-C14:0) (EC 3.1.3.27), no gene assigned.
- CTP + 1,2-ditetradecanoyl-sn-glycerol 3-phosphate ⇌ PPi + CDP-1,2-ditetradecanoylglycerol in the cytosol. CDP-diacylglycerol synthetase (n-C14:0) (EC 2.7.7.41), no gene assigned.
- Glycerol-3-phosphate + CDP-1,2-ditetradecanoylglycerol ⇌ CMP + Phosphatidylglycerophosphate ditetradecanoyl in the cytosol. Phosphatidylglycerol synthase (n-C14:0) (EC 2.7.8.5), no gene assigned.
- H2O + Phosphatidylglycerophosphate ditetradecanoyl → Phosphate + H+ + Phosphatidylglycerol ditetradecanoyl in the cytosol. phosphatidylglycerol phosphate phosphatase (n-C14:0) (EC 3.1.3.27), no gene assigned.
- CTP + 1,2-ditetradec-7-enoyl-sn-glycerol 3-phosphate ⇌ PPi + CDP-1,2-ditetradec-7-enoylglycerol in the cytosol. CDP-diacylglycerol synthetase (n-C14:1) (EC 2.7.7.41), no gene assigned.
- Glycerol-3-phosphate + CDP-1,2-ditetradec-7-enoylglycerol ⇌ CMP + Phosphatidylglycerophosphate ditetradec-7-enoyl in the cytosol. Phosphatidylglycerol synthase (n-C14:1) (EC 2.7.8.5), no gene assigned.
- H2O + Phosphatidylglycerophosphate ditetradec-7-enoyl → Phosphate + H+ + Phosphatidylglycerol ditetradec-7-enoyl in the cytosol. phosphatidylglycerol phosphate phosphatase (n-C14:1) (EC 3.1.3.27), no gene assigned.
- CTP + 1,2-dihexadecanoyl-sn-glycerol 3-phosphate ⇌ PPi + CDP-1,2-dihexadecanoylglycerol in the cytosol. CDP-diacylglycerol synthetase (n-C16:0) (EC 2.7.7.41), no gene assigned.
- Glycerol-3-phosphate + CDP-1,2-dihexadecanoylglycerol → CMP + Phosphatidylglycerophosphate dihexadecanoyl in the cytosol. Phosphatidylglycerol synthase (n-C16:0) (EC 2.7.8.5), no gene assigned.
- H2O + Phosphatidylglycerophosphate dihexadecanoyl → Phosphate + H+ + Phosphatidylglycerol dihexadecanoyl in the cytosol. phosphatidylglycerol phosphate phosphatase (n-C16:0) (EC 3.1.3.27), no gene assigned.
- CTP + 1,2-dihexadec-9-enoyl-sn-glycerol 3-phosphate ⇌ PPi + CDP-1,2-dihexadec-9-enoylglycerol in the cytosol. CDP-diacylglycerol synthetase (n-C16:1) (EC 2.7.7.41), no gene assigned.
- Glycerol-3-phosphate + CDP-1,2-dihexadec-9-enoylglycerol ⇌ CMP + Phosphatidylglycerophosphate dihexadec-9-enoyl in the cytosol. Phosphatidylglycerol synthase (n-C16:1) (EC 2.7.8.5), no gene assigned.
- H2O + Phosphatidylglycerophosphate dihexadec-9-enoyl → Phosphate + H+ + Phosphatidylglycerol dihexadec-9-enoyl in the cytosol. phosphatidylglycerol phosphate phosphatase (n-C16:1) (EC 3.1.3.27), no gene assigned.
- 2 S-Adenosyl-L-methionine + Phosphatidylglycerol dihexadec-9-enoyl → 2 S-Adenosyl-homocysteine + 2 H+ + cyclopropane phosphatidylglycerol dihexadec-9,10-cyclo-anoyl in the cytosol. cyclopropane fatty acid synthase (Phosphatidylglycerol, n-C16:0) (EC 2.1.1.79), no gene assigned.
- CTP + 1,2-dioctadecanoyl-sn-glycerol 3-phosphate ⇌ PPi + CDP-1,2-dioctadecanoylglycerol in the cytosol. CDP-diacylglycerol synthetase (n-C18:0) (EC 2.7.7.41), no gene assigned.
- Glycerol-3-phosphate + CDP-1,2-dioctadecanoylglycerol ⇌ CMP + Phosphatidylglycerophosphate dioctadecanoyl in the cytosol. Phosphatidylglycerol synthase (n-C18:0) (EC 2.7.8.5), no gene assigned.
- H2O + Phosphatidylglycerophosphate dioctadecanoyl → Phosphate + H+ + Phosphatidylglycerol dioctadecanoyl in the cytosol. phosphatidylglycerol phosphate phosphatase (n-C18:0) (EC 3.1.3.27), no gene assigned.
- CTP + 1,2-dioctadec-11-enoyl-sn-glycerol 3-phosphate ⇌ PPi + CDP-1,2-dioctadec-11-enoylglycerol in the cytosol. CDP-diacylglycerol synthetase (n-C18:1) (EC 2.7.7.41), no gene assigned.
- Glycerol-3-phosphate + CDP-1,2-dioctadec-11-enoylglycerol ⇌ CMP + Phosphatidylglycerophosphate dioctadec-11-enoyl in the cytosol. Phosphatidylglycerol synthase (n-C18:1) (EC 2.7.8.5), no gene assigned.
- H2O + Phosphatidylglycerophosphate dioctadec-11-enoyl → Phosphate + H+ + Phosphatidylglycerol dioctadec-11-enoyl in the cytosol. phosphatidylglycerol phosphate phosphatase (n-C18:1) (EC 3.1.3.27), no gene assigned.
- 2 S-Adenosyl-L-methionine + Phosphatidylglycerol dioctadec-11-enoyl → 2 S-Adenosyl-homocysteine + 2 H+ + cyclopropane phosphatidylglycerol dioctadec-11,12-cyclo-anoyl in the cytosol. cyclopropane fatty acid synthase (Phosphatidylglycerol, n-C18:0) (EC 2.1.1.79), no gene assigned.
- CTP + flavodoxin (reduced) ⇌ H2O + dCTP + flavodoxin (oxidized) in the cytosol. ribonucleoside-triphosphate reductase (CTP) (flavodoxin), no gene assigned.
- NADPH + H+ + flavodoxin (oxidized) ⇌ NADP + flavodoxin (reduced) in the cytosol. flavodoxin reductase (NADPH) (EC 1.18.1.2), no gene assigned.
- ATP + flavodoxin (reduced) ⇌ H2O + dATP + flavodoxin (oxidized) in the cytosol. ribonucleoside-triphosphate reductase (ATP) (flavodoxin), no gene assigned.
- H+ + dATP + 3-Phosphoglycerate ⇌ dADP + 1,3-Bisphospho-D-glycerate in the cytosol. rxn90003 (EC 2.7.2.3), no gene assigned.
- H+ + 3-Phosphoglycerate + dGTP ⇌ 1,3-Bisphospho-D-glycerate + dGDP in the cytosol. rxn90002 (EC 2.7.2.3), no gene assigned.
- CTP + Mevalonic acid → CDP + 5-phosphomevalonate in the cytosol. mevalonate kinase (ctp) (EC 2.7.1.36), no gene assigned.
- CTP + L-Cysteine + 4-phosphopantothenate → Phosphate + H+ + CDP + (R)-4'-Phosphopantothenoyl-L-cysteine in the cytosol. phosphopantothenate-cysteine ligase (EC 6.3.2.5), no gene assigned.
- CTP + 1,2-diisoheptadecanoyl-sn-glycerol 3-phosphate ⇌ PPi + CDP-1,2-diisoheptadecanoylglycerol in the cytosol. isoheptadecanoyl-phosphatidate cytidylyltransferase (EC 2.7.7.41), no gene assigned.
- Glycerol-3-phosphate + CDP-1,2-diisoheptadecanoylglycerol → CMP + Diisoheptadecanoylphosphatidylglycerophosphate in the cytosol. isoheptadecanoyl-CDPdiacylglycerol:sn-glycerol-3-phosphate 3-phosphatidyltransferase (EC 2.7.8.5), no gene assigned.
- H2O + Diisoheptadecanoylphosphatidylglycerophosphate → Phosphate + H+ + Diisoheptadecanoylphosphatidylglycerol in the cytosol. isoheptadecanoyl-Phosphatidylglycerophosphate phosphohydrolase (EC 3.1.3.27), no gene assigned.
- CTP + 1,2-dianteisoheptadecanoyl-sn-glycerol 3-phosphate ⇌ PPi + CDP-1,2-dianteisoheptadecanoylglycerol in the cytosol. anteisoheptadecanoyl-phosphatidate cytidylyltransferase (EC 2.7.7.41), no gene assigned.
- Glycerol-3-phosphate + CDP-1,2-dianteisoheptadecanoylglycerol → CMP + Dianteisoheptadecanoylphosphatidylglycerophosphate in the cytosol. anteisoheptadecanoyl-CDPdiacylglycerol:sn-glycerol-3-phosphate 3-phosphatidyltransferase (EC 2.7.8.5), no gene assigned.
- H2O + Dianteisoheptadecanoylphosphatidylglycerophosphate → Phosphate + H+ + Dianteisoheptadecanoylphosphatidylglycerol in the cytosol. anteisoheptadecanoyl-Phosphatidylglycerophosphate phosphohydrolase (EC 3.1.3.27), no gene assigned.
- CTP + 1,2-diisotetradecanoyl-sn-glycerol 3-phosphate ⇌ PPi + CDP-1,2-diisotetradecanoylglycerol in the cytosol. isotetradecanoyl-phosphatidate cytidylyltransferase (EC 2.7.7.41), no gene assigned.
- Glycerol-3-phosphate + CDP-1,2-diisotetradecanoylglycerol → CMP + Diisotetradecanoylphosphatidylglycerophosphate in the cytosol. isotetradecanoyl-CDPdiacylglycerol:sn-glycerol-3-phosphate 3-phosphatidyltransferase (EC 2.7.8.5), no gene assigned.
- H2O + Diisotetradecanoylphosphatidylglycerophosphate → Phosphate + H+ + Diisotetradecanoylphosphatidylglycerol in the cytosol. isotetradecanoyl-Phosphatidylglycerophosphate phosphohydrolase (EC 3.1.3.27), no gene assigned.
- CTP + 1,2-diisopentadecanoyl-sn-glycerol 3-phosphate ⇌ PPi + CDP-1,2-diisopentadecanoylglycerol in the cytosol. isopentadecanoyl-phosphatidate cytidylyltransferase (EC 2.7.7.41), no gene assigned.
- Glycerol-3-phosphate + CDP-1,2-diisopentadecanoylglycerol → CMP + Diisopentadecanoylphosphatidylglycerophosphate in the cytosol. isopentadecanoyl-CDPdiacylglycerol:sn-glycerol-3-phosphate 3-phosphatidyltransferase (EC 2.7.8.5), no gene assigned.
- H2O + Diisopentadecanoylphosphatidylglycerophosphate → Phosphate + H+ + Diisopentadecanoylphosphatidylglycerol in the cytosol. isopentadecanoyl-Phosphatidylglycerophosphate phosphohydrolase (EC 3.1.3.27), no gene assigned.
- CTP + 1,2-dianteisopentadecanoyl-sn-glycerol 3-phosphate ⇌ PPi + CDP-1,2-dianteisopentadecanoylglycerol in the cytosol. anteisopentadecanoyl-phosphatidate cytidylyltransferase (EC 2.7.7.41), no gene assigned.
- Glycerol-3-phosphate + CDP-1,2-dianteisopentadecanoylglycerol → CMP + Dianteisopentadecanoylphosphatidylglycerophosphate in the cytosol. anteisopentadecanoyl-CDPdiacylglycerol:sn-glycerol-3-phosphate 3-phosphatidyltransferase (EC 2.7.8.5), no gene assigned.
- H2O + Dianteisopentadecanoylphosphatidylglycerophosphate → Phosphate + H+ + Dianteisopentadecanoylphosphatidylglycerol in the cytosol. anteisopentadecanoyl-Phosphatidylglycerophosphate phosphohydrolase (EC 3.1.3.27), no gene assigned.
- CTP + 1,2-diisohexadecanoyl-sn-glycerol 3-phosphate ⇌ PPi + CDP-1,2-diisohexadecanoylglycerol in the cytosol. isohexadecanoyl-phosphatidate cytidylyltransferase (EC 2.7.7.41), no gene assigned.
- Glycerol-3-phosphate + CDP-1,2-diisohexadecanoylglycerol → CMP + Diisohexadecanoylphosphatidylglycerophosphate in the cytosol. isohexadecanoyl-CDPdiacylglycerol:sn-glycerol-3-phosphate 3-phosphatidyltransferase (EC 2.7.8.5), no gene assigned.
- H2O + Diisohexadecanoylphosphatidylglycerophosphate → Phosphate + H+ + Diisohexadecanoylphosphatidylglycerol in the cytosol. isohexadecanoyl-Phosphatidylglycerophosphate phosphohydrolase (EC 3.1.3.27), no gene assigned.
- D-glucose-6-phosphate ⇌ D-fructose-6-phosphate in the cytosol. D-Glucose-6-phosphate ketol-isomerase (EC 5.3.1.9), no gene assigned.
- D-mannose-6-phosphate ⇌ D-fructose-6-phosphate in the cytosol. D-Mannose-6-phosphate ketol-isomerase (EC 5.3.1.8), no gene assigned.
- NADP + trans-1,2-Dihydrobenzene-1,2-diol → NADPH + H+ + Catechol in the cytosol. trans-1,2-dihydrobenzene-1,2-diol:NADP+ oxidoreductase (EC 1.3.1.20), no gene assigned.
- H2O + cellobiose 6-phoshate → D-Glucose + D-glucose-6-phosphate in the cytosol. 6-Phospho-beta-D-glucosyl-(1,4)-D-gluxose glucohydrolase (EC 3.2.1.86), no gene assigned.
- Maltose + Maltohexaose ⇌ D-Glucose + Maltoheptaose in the cytosol. Amylomaltase (maltohexaose) (EC 2.4.1.25), no gene assigned.
- ATP + D-Glucose → ADP + beta-D-Glucose 6-phosphate in the cytosol. Glucokinase (EC 2.7.1.2), no gene assigned.
- H2O + alpha-Methyl-D-glucoside ⇌ D-Glucose + Methanol in the cytosol. beta-glucosidase (methyl-alpha-D-glucoside) (EC 3.2.1.21), no gene assigned.
- H2O + beta-Methylglucoside ⇌ D-Glucose + Methanol in the cytosol. beta-glucosidase (EC 3.2.1.21), no gene assigned.
- H2O + Protein glutamate methyl ester ⇌ H+ + Methanol + Protein glutamate in the cytosol. Protein-L-glutamate-O4-methyl-ester acylhydrolase (EC 3.1.1.61), no gene assigned.
- S-Adenosyl-L-methionine + Protein glutamate → S-Adenosyl-homocysteine + Protein glutamate methyl ester in the cytosol. S-Adenosyl-L-methionine:protein-L-glutamate O-methyltransferase (EC 2.1.1.80), no gene assigned.
- H2O + Glycerophosphodiester → Alcohol + Glycerol-3-phosphate in the cytosol. Glycerophosphodiester glycerophosphohydrolase (EC 3.1.4.46), no gene assigned.
- H2O + Alcohol + R-S-S-R → 2 RSH + ROOH in the cytosol. thiol-containing-reductant:hydroperoxide oxidoreductase (EC 1.11.1.15), no gene assigned.
- 2 RSH + ROOH ⇌ H2O + ROH + R-S-S-R in the cytosol. thiol-containing-reductant:hydroperoxide oxidoreductase (EC 1.11.1.15), no gene assigned.
- Glycerol-3-phosphate + 0.1 Palmitoyl-CoA + 0.03 strcoa + 0.03 Myristoyl-CoA + 0.07 fa11coa + 0.17 fa12coa + 0.01 fa1coa + 0.2 fa3coa + 0.34 fa4coa + 0.05 fa6coa ⇌ CoA + 0.01 1ag3p_BS in the cytosol. G3POA_BS (EC 2.3.1.15), no gene assigned.
- Glycerol-3-phosphate + 0.1 Palmitoyl-CoA + 0.03 strcoa + 0.03 Myristoyl-CoA + 0.07 Iso-C17:0 CoA + 0.17 Anteiso-C17:0 CoA + 0.01 Iso-C14:0 CoA + 0.2 Iso-C15:0 CoA + 0.34 Anteiso-C15:0 CoA + 0.05 Iso-C16:0 CoA ⇌ CoA + 0.01 1ag3p_BS in the cytosol. glycerol-3-phosphate O-acyltransferase (EC 2.3.1.15), no gene assigned.
- Glycerol-3-phosphate + Dodecanoyl-ACP → ACP + 1-dodecanoyl-sn-glycerol 3-phosphate in the cytosol. glycerol-3-phosphate acyltransferase (C12:0) (EC 2.3.1.15), no gene assigned.
- CoA + Myristoyl-ACP ⇌ Myristoyl-CoA + ACP in the cytosol. tetradecanoyl-ACP:[acyl-carrier-protein] transferase (EC 2.3.1.1), no gene assigned.
- Glycerol-3-phosphate + Myristoyl-CoA → CoA + 1-tetradecanoyl-sn-glycerol 3-phosphate in the cytosol. myristoyl-glycerol-3-phosphate O-acyltransferase (EC 2.3.1.15), no gene assigned.
- Myristoyl-ACP + 1-tetradecanoyl-sn-glycerol 3-phosphate → ACP + 1,2-ditetradecanoyl-sn-glycerol 3-phosphate in the cytosol. 1-tetradecanoyl-sn-glycerol 3-phosphate O-acyltransferase (n-C14:0) (EC 2.3.1.51), no gene assigned.
- Tetradecenoyl-ACP + 1-tetradec-7-enoyl-sn-glycerol 3-phosphate ⇌ ACP + 1,2-ditetradec-7-enoyl-sn-glycerol 3-phosphate in the cytosol. 1-tetradec-7-enoyl-sn-glycerol 3-phosphate O-acyltransferase (n-C14:1) (EC 2.3.1.51), no gene assigned.
- Octadecenoyl-ACP + 1-octadec-11-enoyl-sn-glycerol 3-phosphate ⇌ ACP + 1,2-dioctadec-11-enoyl-sn-glycerol 3-phosphate in the cytosol. 1-octadec-7-enoyl-sn-glycerol 3-phosphate O-acyltransferase (n-C18:1) (EC 2.3.1.51), no gene assigned.
- Glycerol-3-phosphate + Tetradecenoyl-ACP ⇌ ACP + 1-tetradec-7-enoyl-sn-glycerol 3-phosphate in the cytosol. glycerol-3-phosphate acyltransferase (C14:1) (EC 2.3.1.15), no gene assigned.
- Glycerol-3-phosphate + Octadecenoyl-ACP ⇌ ACP + 1-octadec-11-enoyl-sn-glycerol 3-phosphate in the cytosol. glycerol-3-phosphate acyltransferase (C18:1) (EC 2.3.1.15), no gene assigned.
- H2O + 1-octadec-11-enoyl-sn-glycerol 3-phosphate → H+ + Glycerol-3-phosphate + octadecenoate in the cytosol. Lysophospholipase L1 (2-acylglycerophosphotidate, n-C18:1) (periplasm) (EC 3.1.1.5), no gene assigned.
- Glycerol-3-phosphate + Myristoyl-ACP → ACP + 1-tetradecanoyl-sn-glycerol 3-phosphate in the cytosol. glycerol-3-phosphate acyltransferase (C14:0) (EC 2.3.1.15), no gene assigned.
- H2O + 1-tetradecanoyl-sn-glycerol 3-phosphate → H+ + Glycerol-3-phosphate + Myristic acid in the cytosol. Lysophospholipase L1 (2-acylglycerophosphotidate, n-C14:0) (periplasm) (EC 3.1.1.5), no gene assigned.
- Glycerol-3-phosphate + Palmitoyl-ACP → ACP + 1-hexadecanoyl-sn-glycerol 3-phosphate in the cytosol. glycerol-3-phosphate acyltransferase (C16:0) (EC 2.3.1.15), no gene assigned.
- Palmitoyl-ACP + 1-hexadecanoyl-sn-glycerol 3-phosphate → ACP + 1,2-dihexadecanoyl-sn-glycerol 3-phosphate in the cytosol. 1-hexadecanoyl-sn-glycerol 3-phosphate O-acyltransferase (n-C16:0) (EC 2.3.1.51), no gene assigned.
- H2O + 1,2-dihexadecanoyl-sn-glycerol 3-phosphate → Phosphate + H+ + 1,2-Diacyl-sn-glycerol dihexadecanoyl in the cytosol. Phosphatidate phosphatase (n-C16:0) (EC 3.1.3.4), no gene assigned.
- ATP + 1,2-Diacyl-sn-glycerol dihexadecanoyl → ADP + 1,2-dihexadecanoyl-sn-glycerol 3-phosphate in the cytosol. diacylglycerol kinase (n-C16:0) (EC 2.7.1.107), no gene assigned.
- H2O + 1-hexadecanoyl-sn-glycerol 3-phosphate → H+ + Glycerol-3-phosphate + Palmitate in the cytosol. Lysophospholipase L1 (2-acylglycerophosphotidate, n-C16:0) (periplasm) (EC 3.1.1.5), no gene assigned.